A KEGG organism pathway
Organism: Lactiplantibacillus plantarum 16 (Prokaryotes > Bacteria > Bacilli > Lactiplantibacillus)
Derived from the reference map by orthology, which does not show that the pathway is active here.

Genes:
* Lp16_0469: transcription-repair coupling factor [K03723; EC 5.6.2.4]
* Lp16_0611: excinuclease ABC subunit A [K03701]
* Lp16_2297: excinuclease ABC subunit A [K03701]
* Lp16_0610: excinuclease ABC subunit B [K03702]
* Lp16_1644: excinuclease ABC subunit C [K03703]
* Lp16_0724: DNA helicase [K03657; EC 5.6.2.4]
* Lp16_0916: ATP-dependent DNA helicase PcrA [K03657; EC 5.6.2.4]
* Lp16_1139: DNA-directed DNA polymerase I [K02335; EC 2.7.7.7]
* Lp16_0917: DNA ligase [K01972; EC 6.5.1.2]
* Lp16_0273: DNA helicase [K10844; EC 5.6.2.3]

Name of this pathway: Nucleotide excision repair - Lactiplantibacillus plantarum 16
KEGG pathway lpz03420
Class: Genetic Information Processing > Replication and repair

Nucleotide excision repair (NER) is a mechanism to recognize and repair bulky DNA damage caused by compounds, environmental carcinogens, and exposure to UV-light. In humans hereditary defects in the NER pathway are linked to at least three diseases: xeroderma pigmentosum (XP), Cockayne syndrome (CS), and trichothiodystrophy (TTD). The repair of damaged DNA involves at least 30 polypeptides within two different sub-pathways of NER known as transcription-coupled repair (TCR-NER) and global genome repair (GGR-NER). TCR refers to the expedited repair of lesions located in the actively transcribed strand of genes by RNA polymerase II (RNAP II). In GGR-NER the first step of damage recognition involves XPC-hHR23B complex together with XPE complex (in prokaryotes, uvrAB complex). The following steps of GGR-NER and TCR-NER are similar.
